KBase model GCF_000224085.1: Oxidative Phosphorylation
Organism: Allomuricauda ruestringensis DSM 13258
11 reactions and 12 genes.
The model file names no subsystems; reactions are grouped by the subsystem or pathway that their identifiers have in BiGG, VMH, KEGG or MetaCyc, so a group may be only a fragment of its pathway.

- 2 H+ [cytosol] + H2 [cytosol] + Ubiquinone-8 [cytosol] -> 2 H+ [extracellular space] + Ubiquinol-8 [cytosol]. hydrogenase (ubiquinone-8: 2 protons) (EC 1.18.99.1), encoded by MURRU_RS07770.
- FADH2 + Ubiquinone-8 -> FAD + H+ + Ubiquinol-8 in the cytosol. succinate dehyrdogenase, encoded by MURRU_RS07100 and MURRU_RS07090.
- NADH + H+ + 2-Demethylmenaquinone 8 -> NAD + 2-Demethylmenaquinol 8 in the cytosol. quinone reductase (EC 1.6.5.2, 1.6.5.3), encoded by MURRU_RS11825.
- H2O [cytosol] + D-Glucose [cytosol] + Ubiquinone-8 [extracellular space] -> H+ [cytosol] + GLCN [cytosol] + Ubiquinol-8 [extracellular space]. Glucose dehydrogenase (ubiquinone-8 as acceptor), encoded by MURRU_RS05345.
- L-Lactate + Ubiquinone-8 -> Pyruvate + Ubiquinol-8 in the cytosol. lactate oxidation (EC 1.1.2.3), encoded by MURRU_RS13325.
- 2 H+ [cytosol] + Nitrate [cytosol] + Ubiquinol-8 [cytosol] -> H2O [cytosol] + 2 H+ [extracellular space] + Nitrite [cytosol] + Ubiquinone-8 [cytosol]. Nitrate reductase (Ubiquinol-8) (EC 1.7.99.4), encoded by MURRU_RS13605.
- 2 H+ [cytosol] + Nitrate [cytosol] + Menaquinol 8 [cytosol] <-> H2O [cytosol] + 2 H+ [extracellular space] + Nitrite [cytosol] + Menaquinone 8 [cytosol]. Nitrate reductase (Menaquinol-8), encoded by (MURRU_RS13575 and MURRU_RS13580) or MURRU_RS13605.
- NADH + H+ + Menaquinone 8 -> NAD + Menaquinol 8 in the cytosol. NADH dehydrogenase (menaquinone-8 & 0 protons) (EC 1.6.5.3), encoded by MURRU_RS11825.
- 0.5 O2 [cytosol] + 2 H+ [cytosol] + Menaquinol 8 [cytosol] -> H2O [cytosol] + 2 H+ [extracellular space] + Menaquinone 8 [cytosol]. cytochrome oxidase bd (menaquinol-8: 2 protons), encoded by MURRU_RS07770 or MURRU_RS07775 or MURRU_RS07105.
- Glycerol-3-phosphate + Menaquinone 8 -> Glycerone-phosphate + Menaquinol 8 in the cytosol. glycerol-3-phosphate dehydrogenase (menaquinone-8) (EC 1.1.99.5), encoded by MURRU_RS05710.
- L-Lactate + Menaquinone 8 -> Pyruvate + Menaquinol 8 in the cytosol. L-Lactate dehydrogenase (menaquinone) (EC 1.1.2.3), encoded by MURRU_RS13325.

Genes: MURRU_RS07770, MURRU_RS07100, MURRU_RS07090, MURRU_RS11825, MURRU_RS05345, MURRU_RS13325, MURRU_RS05710, MURRU_RS13575, MURRU_RS13580, MURRU_RS13605, MURRU_RS07775, MURRU_RS07105